Valine, leucine, and isoleucine metabolism in an organism or community that the file does not name
Subsystem of NP_bin_35_pep (JianfengLiu1/Biohydrogen_GEMs_iMeta), a genome-scale metabolic model of an organism or community that the file does not name. It holds 15 reactions and 9 genes.
The model file names no subsystems; reactions are grouped by the subsystem or pathway that their identifiers have in BiGG, VMH, KEGG or MetaCyc, so a group may be only a fragment of its pathway.

reaction | equation | compartment | EC | gene rule | PMID
2-aceto-2-hydroxybutanoate synthase | 2-Oxobutanoate + H+ + Pyruvate => (S)-2-Aceto-2-hydroxybutanoate + CO2 | cytosol | 2.2.1.6 | NP_bin_35_GM000108 or NP_bin_35_GM001126 or NP_bin_35_GM001321 or (NP_bin_35_GM000108 and NP_bin_35_GM001321) | -
Ketol-acid reductoisomerase (2-Acetolactate) | (S)-2-Aceto-2-hydroxybutanoate + H+ + NADPH <=> (R)-2,3-Dihydroxy-3-methylpentanoate + NADP+ | cytosol | 1.1.1.86 | NP_bin_35_GM000405 | -
Dihydroxy-acid dehydratase (2,3-dihydroxy-3-methylpentanoate) | (R)-2,3-Dihydroxy-3-methylpentanoate => (S)-3-Methyl-2-oxopentanoate + H2O | cytosol | 4.2.1.9 | - | -
Isoleucine transaminase | 2-Oxoglutarate + L-Isoleucine <=> (S)-3-Methyl-2-oxopentanoate + L-Glutamate | cytosol | 2.6.1.42 | NP_bin_35_GM000484 | -
Leucine transaminase | 2-Oxoglutarate + L-Leucine <=> 4-Methyl-2-oxopentanoate + L-Glutamate | cytosol | 2.6.1.42, 2.6.1.6, 2.6.1.67 | NP_bin_35_GM000484 | -
Valine transaminase | 2-Oxoglutarate + L-Valine <=> 3-Methyl-2-oxobutanoate + L-Glutamate | cytosol | 2.6.1.42, 2.6.1.6 | NP_bin_35_GM000484 | -
2-isopropylmalate synthase | 3-Methyl-2-oxobutanoate + Acetyl-CoA + H2O => 3-Carboxy-3-hydroxy-4-methylpentanoate + CoA + H+ | cytosol | 2.3.3.13 | NP_bin_35_GM000779 or NP_bin_35_GM002250 | -
2-isopropylmalate hydratase | 2-Isopropylmaleate + H2O <=> 3-Carboxy-3-hydroxy-4-methylpentanoate | cytosol | 4.2.1.33 | NP_bin_35_GM000476 and NP_bin_35_GM000477 | -
Acetolactate synthase | H+ + 2 Pyruvate => (S)-2-Acetolactate + CO2 | cytosol | 2.2.1.6 | NP_bin_35_GM000108 or NP_bin_35_GM001126 or NP_bin_35_GM001321 or (NP_bin_35_GM000108 and NP_bin_35_GM001321) | -
Ketol-acid reductoisomerase (2,3-dihydroxy-3-methylbutanoate) | (R)-2,3-Dihydroxy-3-methylbutanoate + NADP+ <=> (S)-2-Acetolactate + H+ + NADPH | cytosol | 1.1.1.383, 1.1.1.86 | NP_bin_35_GM000405 | -
Dihydroxy-acid dehydratase (2,3-dihydroxy-3-methylbutanoate) | (R)-2,3-Dihydroxy-3-methylbutanoate => 3-Methyl-2-oxobutanoate + H2O | cytosol | 4.2.1.9 | - | -
3-isopropylmalate dehydrogenase | 3-Carboxy-2-hydroxy-4-methylpentanoate + NAD+ => 3-Carboxy-4-methyl-2-oxopentanoate + H+ + NADH | cytosol | 1.1.1.85 | - | -
2-Oxo-4-methyl-3-carboxypentanoate decarboxylation | 3-Carboxy-4-methyl-2-oxopentanoate + H+ => 4-Methyl-2-oxopentanoate + CO2 | cytosol | 1.1.1.85 | none (spontaneous) | -
3-isopropylmalate dehydratase | 3-Carboxy-2-hydroxy-4-methylpentanoate <=> 2-Isopropylmaleate + H2O | cytosol | 4.2.1.33 | NP_bin_35_GM000476 and NP_bin_35_GM000477 | -
Isoleucine biosynthesi step i | 2-Oxobutanoate + Hydroxy ethyl Thiamin diphosphate => (S)-2-Aceto-2-hydroxybutanoate + Thiamine diphosphate | cytosol | - | NP_bin_35_GM001126 | -